Secondary Metabolites: Cysteine Biosynthesis from Serine (SMP0454589)

Organism: Bacteroides sp. 2_2_4
Category: Metabolite Pathway / Metabolic
Propagated by homology from SMP0000993

Description
The pathway starts with a 3-phosphoglyceric acid interacting with an NAD driven D-3-phosphoglycerate dehydrogenase / α-ketoglutarate reductase resulting in an NADH, a hydrogen ion and a phosphohydroxypyruvic acid. This compound then interacts with an L-glutamic acid through a 3-phosphoserine aminotransferase / phosphohydroxythreonine aminotransferase resulting in a oxoglutaric acid and a DL-D-phosphoserine. The latter compound then interacts with a water molecule through a phosphoserine phosphatase resulting in a phosphate and an L-serine. The L-serine interacts with an acetyl-coa through a serine acetyltransferase resulting in a release of a Coenzyme A and a O-Acetylserine. The O-acetylserine then interacts with a hydrogen sulfide through a O-acetylserine sulfhydrylase A resulting in an acetic acid, a hydrogen ion and an L-cysteine